Biosynthesis of unsaturated fatty acids in Flavobacteriaceae bacterium (strain 3519-10)
Subsystem of Path2Models BMID000000141935, a genome-scale metabolic model of Flavobacteriaceae bacterium (strain 3519-10). It holds 8 reactions and 12 genes.
The model assigns no subsystems; reactions are grouped by the KEGG pathway of their KEGG reaction, so a group may be only a fragment of its pathway. Arrows are two-way because the pipeline did not curate directions.

1. Acyl-[acyl-carrier-protein],hydrogen-donor:oxygen oxidoreductase (MNXR59480_i), EC 1.14.19.2
   Oleoyl-[acyl-carrier protein] + 2 H2O + an oxidized electron acceptor <=> Octadecanoyl-[acyl-carrier protein] + AH2 + dioxygen  (intracellular)
   Genes: FIC_01332 or FIC_01750

2. R07765 (MNXR1839_i), EC 1.3.1.93
   H(+) + NADH(2-) + (2E)-Octadecenoyl-[acp] <=> Octadecanoyl-[acyl-carrier protein] + NAD(+)  (intracellular)
   Genes: FIC_02396 or FIC_00456

3. steroyl-CoA,hydrogen-donor:oxygen oxidoreductase (MNXR14994_i), EC 1.14.19.1
   2 H(+) + 2 ferrocytochrome b5 + stearoyl-CoA(4-) + dioxygen <=> 2 ferricytochrome b5 + 2 H2O + oleoyl-CoA(4-)  (intracellular)
   Genes: FIC_01332 or FIC_01750 or MetaCyc_GHFZ_1750_MONOMER

4. R07764 (MNXR148_i), EC 4.2.1.134
   H2O + (2E)-Octadecenoyl-[acp] <=> 3-Hydroxyoctadecanoyl-[acp]  (intracellular)
   Genes: FIC_00348

5. R07763 (MNXR192_i), EC 1.1.1.100
   H(+) + 3-Oxostearoyl-[acp] + NADPH <=> 3-Hydroxyoctadecanoyl-[acp] + NADP(+)  (intracellular)
   Genes: FIC_02252 or FIC_02572

6. R07759 (MNXR60504_i), EC 1.1.1.-, 1.1.1.211, 1.1.1.330
   H(+) + 3-oxooctadecanoyl-CoA(4-) + NADPH <=> 3-hydroxyoctadecanoyl-CoA(4-) + NADP(+)  (intracellular)
   Genes: FIC_02252 or FIC_02572

7. R07762 (MNXR36453_i), EC 2.3.1.179, 2.3.1.199, 2.3.1.41
   CO(2) + 3-Oxostearoyl-[acp] + holo-[acyl-carrier protein] <=> carboxyacetyl-[acyl-carrier protein] + palmitoyl-[acyl-carrier protein]  (intracellular)
   Genes: FIC_02291

8. Palmitoyl-CoA hydrolase (MNXR1988_i), EC 3.1.2.2, 3.1.2.22
   H2O + palmitoyl-CoA <=> H(+) + palmitate + CoA  (intracellular)
   Genes: FIC_01572 or FIC_01860 or MetaCyc_GHFZ_156_MONOMER